guanosine nucleotides degradation III in Lachnobacterium bovis C6A12
Subsystem of Lachnobacterium_bovis_C6A12_[LacbovC6A12_FD]-draft (thh32/MiMiC2), a genome-scale metabolic model of Lachnobacterium bovis C6A12. It holds 3 reactions and 1 gene.

1. Deoxyguanosine:orthophosphate ribosyltransferase, EC 2.4.2.2, 2.4.2.4
   Phosphate + Deoxyguanosine ⇌ deoxyribose-1-phosphate + Guanine  (cytosol)
   Genes: scaffold00002_142410_143648

2. deoxyuridine:orthophosphate 2-deoxy-D-ribosyltransferase, EC 2.4.2.2, 2.4.2.4
   Phosphate + Deoxyuridine ⇌ Uracil + deoxyribose-1-phosphate  (cytosol)
   Genes: scaffold00002_142410_143648

3. Deoxyinosine:orthophosphate ribosyltransferase, EC 2.4.2.2, 2.4.2.4
   Phosphate + Deoxyinosine ⇌ HYXN + deoxyribose-1-phosphate  (cytosol)
   Genes: scaffold00002_142410_143648